A KEGG organism pathway
Organism: Cobetia sp. 4B (Prokaryotes > Bacteria > other Gammaproteobacteria > Cobetia)
Projected from a reference pathway through KEGG orthologs, so not all of it need apply to this organism.

Reaction sequence 1
1. 5-Phospho-alpha-D-ribose 1-diphosphate <=> 1-(5-Phospho-D-ribosyl)-ATP. 1-(5-Phospho-D-ribosyl)-ATP + Diphosphate <=> ATP + 5-Phospho-alpha-D-ribose 1-diphosphate (R01071, EC 2.4.2.17). Catalysed by ATP phosphoribosyltransferase: H2O77_03500; ATP phosphoribosyltransferase regulatory subunit: H2O77_05615.
2. 1-(5-Phospho-D-ribosyl)-ATP => Phosphoribosyl-AMP. 1-(5-Phospho-D-ribosyl)-ATP + H2O <=> Phosphoribosyl-AMP + Diphosphate (R04035, EC 3.6.1.31). Catalysed by phosphoribosyl-ATP pyrophosphohydrolase: H2O77_15820.
3. Phosphoribosyl-AMP => 5-(5-Phospho-D-ribosylaminoformimino)-1-(5-phosphoribosyl)-imidazole-4-carboxamide. Phosphoribosyl-AMP + H2O <=> 5-(5-Phospho-D-ribosylaminoformimino)-1-(5-phosphoribosyl)-imidazole-4-carboxamide (R04037, EC 3.5.4.19). Catalysed by phosphoribosyl-AMP cyclohydrolase: hisI (H2O77_09010).
4. 5-(5-Phospho-D-ribosylaminoformimino)-1-(5-phosphoribosyl)-imidazole-4-carboxamide <=> N-(5'-Phospho-D-1'-ribulosylformimino)-5-amino-1-(5''-phospho-D-ribosyl)-4-imidazolecarboxamide (R04640, EC 5.3.1.16). Catalysed by phosphoribosylformimino-5-aminoimidazole carboxamide ribotide isomerase: hisA (H2O77_00975).
5. N-(5'-Phospho-D-1'-ribulosylformimino)-5-amino-1-(5''-phospho-D-ribosyl)-4-imidazolecarboxamide => D-erythro-1-(Imidazol-4-yl)glycerol 3-phosphate. N-(5'-Phospho-D-1'-ribulosylformimino)-5-amino-1-(5''-phospho-D-ribosyl)-4-imidazolecarboxamide + L-Glutamine <=> D-erythro-1-(Imidazol-4-yl)glycerol 3-phosphate + 1-(5'-Phosphoribosyl)-5-amino-4-imidazolecarboxamide + L-Glutamate (R04558, EC 4.3.2.10). Catalysed by imidazole glycerol-phosphate synthase subunit HisF: hisF (H2O77_00970); imidazole glycerol-phosphate synthase subunit HisH: hisH (H2O77_00980).
6. D-erythro-1-(Imidazol-4-yl)glycerol 3-phosphate => 3-(Imidazol-4-yl)-2-oxopropyl phosphate. D-erythro-1-(Imidazol-4-yl)glycerol 3-phosphate <=> 3-(Imidazol-4-yl)-2-oxopropyl phosphate + H2O (R03457, EC 4.2.1.19). Catalysed by imidazoleglycerol-phosphate dehydratase: hisB (H2O77_00985).
7. 3-(Imidazol-4-yl)-2-oxopropyl phosphate <=> L-Histidinol phosphate. L-Histidinol phosphate + 2-Oxoglutarate <=> 3-(Imidazol-4-yl)-2-oxopropyl phosphate + L-Glutamate (R03243, EC 2.6.1.9). Catalysed by histidinol-phosphate aminotransferase: H2O77_00365, H2O77_00915, H2O77_07340.
8. L-Histidinol phosphate => L-Histidinol. L-Histidinol phosphate + H2O <=> L-Histidinol + Orthophosphate (R03013, EC 3.1.3.15). Catalysed by histidinol-phosphatase: H2O77_13655, H2O77_13905.
9. L-Histidinol => L-Histidinal. L-Histidinol + NAD+ <=> L-Histidinal + NADH + H+ (R03012, EC 1.1.1.23). Catalysed by histidinol dehydrogenase: hisD (H2O77_03505).
10. L-Histidinal => L-Histidine. L-Histidinal + H2O + NAD+ <=> L-Histidine + NADH + H+ (R01163, EC 1.1.1.23). Catalysed by histidinol dehydrogenase: hisD.

Further reactions
L-Histidine => Urocanate. L-Histidine <=> Urocanate + Ammonia (R01168, EC 4.3.1.3). Catalysed by histidine ammonia-lyase: H2O77_13815.
L-Glutamate + L-Cysteine => gamma-L-Glutamyl-L-cysteine. ATP + L-Glutamate + L-Cysteine <=> ADP + Orthophosphate + gamma-L-Glutamyl-L-cysteine (R00894, EC 6.3.2.2). Catalysed by glutamate---cysteine ligase: H2O77_13675.
Imidazole-4-acetaldehyde => Imidazole-4-acetate. Imidazole-4-acetaldehyde + NAD+ + H2O <=> Imidazole-4-acetate + NADH + H+ (R04065, EC 1.2.1.3). Catalysed by aldehyde dehydrogenase (NAD+): H2O77_07070, H2O77_10600.

The pathway described above: Histidine metabolism - Cobetia sp. 4B
KEGG pathway cobb00340
Class: Metabolism > Amino acid metabolism

Modules complete in this genome
Histidine biosynthesis, PRPP => histidine (M00026)
